De Novo Triacylglycerol Biosynthesis TG(20:0/20:0/22:1(13Z)) (SMP0076191, PW077207)

Organism: Bos taurus
Category: Metabolic
Propagated by homology from PW019837

Description:
A triglyceride (TG, triacylglycerol, TAG, or triacylglyceride) is an ester derived from glycerol and three fatty acids. Triglycerides are the main constituents of body fat in humans and other animals, as well as vegetable fat. They are also present in the blood to enable the bidirectional transference of adipose fat and blood glucose from the liver, and are a major component of human skin oils (Wikipedia). De novo biosynthesis of triglycerides is also known as the phosphatidic acid pathway, and it is mainly associated with the liver and adipose tissue. All membrane-localized enzymes are coloured dark green in the image. First, dihydroxyacetone phosphate (or glycerone phosphate) from glycolysis is used by the cytosolic enzyme glycerol-3-phosphate dehydrogenase [NAD(+)] to synthesize sn-glycerol 3-phosphate. Second, the mitochondrial outer membrane enzyme glycerol-3-phosphate acyltransferase esterifies an acyl-group to the sn-1 position of sn-glycerol 3-phosphate to form 1-acyl-sn-glycerol 3-phosphate (lysophosphatidic acid or LPA). The next three steps are localized to the endoplasmic reticulum membrane. The enzyme 1-acyl-sn-glycerol-3-phosphate acyltransferase converts LPA into phosphatidic acid (1,2-diacyl-sn-glycerol 3-phosphate) by esterifying an acyl-group to the sn-2 position of the glycerol backbone. Next, magnesium-dependent phosphatidate phosphatase catalyzes the conversion of phosphatidic acid into diacylglycerol. Last, the enzyme diacylglycerol O-acyltransferase synthesizes triacylglycerol from diacylglycerol and a fatty acyl-CoA.

Reactions and transport:
1. NADH + Dihydroxyacetone phosphate + Hydrogen Ion => NAD + Glycerol 3-phosphate; enzyme: Glycerol-3-phosphate dehydrogenase [NAD(+)], cytoplasmic (GPD1)
2. Eicosanoyl-CoA + Glycerol 3-phosphate => Coenzyme A + LPA(20:0/0:0); enzyme: Dihydroxyacetone phosphate acyltransferase (GNPAT)
3. Transport: LPA(20:0/0:0) [Mitochondrial Outer Membrane] => LPA(20:0/0:0) [Endoplasmic Reticulum Membrane]
4. Eicosanoyl-CoA + LPA(20:0/0:0) => Coenzyme A + PA(20:0/20:0); enzyme: 1-acyl-sn-glycerol-3-phosphate acyltransferase alpha (AGPAT1)
5. Water + PA(20:0/20:0) => DG(20:0/20:0/0:0) + Phosphate; enzyme: Lipin 1 (LPIN1)
6. DG(20:0/20:0/0:0) + Erucoyl-CoA => Coenzyme A + TG(20:0/20:0/22:1(13Z)); enzyme: Diacylglycerol O-acyltransferase 1 (DGAT1)

Linked pathways:
Glycolysis via Dihydroxyacetone phosphate

Proteins:
Glycerol-3-phosphate dehydrogenase [NAD(+)], cytoplasmic (GPD1, Q5EA88); Dihydroxyacetone phosphate acyltransferase (GNPAT, A4IF87); Lipin 1 (LPIN1, E1BPE8); Diacylglycerol O-acyltransferase 1 (DGAT1, Q8MK44); 1-acyl-sn-glycerol-3-phosphate acyltransferase alpha (AGPAT1, Q95JH2)

Metabolites:
Coenzyme A; DG(20:0/20:0/0:0); Dihydroxyacetone phosphate; Eicosanoyl-CoA; Erucoyl-CoA; Glycerol 3-phosphate; Hydrogen Ion; LPA(20:0/0:0); NAD; NADH; PA(20:0/20:0); Phosphate; TG(20:0/20:0/22:1(13Z)); Water

References:
PMID 8944226